A KEGG organism pathway
Organism: Chlamydia muridarum Nigg CM972 (Prokaryotes > Bacteria > Chlamydiota > Chlamydia)
Genes are placed on KEGG's reference pathway by orthology. The organism may not use every step.

[Reaction sequence 1]
1) UMP <=> UDP. ATP + UMP <=> ADP + UDP (R00158, EC 2.7.4.22). Catalysed by uridylate kinase: Y015_00265.
2) UDP <=> UTP. ATP + UDP <=> ADP + UTP (R00156, EC 2.7.4.6). Catalysed by nucleoside-diphosphate kinase: ndk (Y015_04170).
3) UTP => CTP. ATP + UTP + Ammonia <=> ADP + Orthophosphate + CTP (R00571, EC 6.3.4.2). Catalysed by CTP synthase: pyrG (Y015_02385). Alternatively: ATP + UTP + L-Glutamine + H2O <=> ADP + Orthophosphate + CTP + L-Glutamate (R00573, EC 6.3.4.2). Catalysed by CTP synthase: pyrG.
4) CTP <=> CDP. ATP + CDP <=> ADP + CTP (R00570, EC 2.7.4.6). Catalysed by nucleoside-diphosphate kinase: ndk.

[Reaction sequence 2]
1) ADP => dADP. dADP + Thioredoxin disulfide + H2O <=> Thioredoxin + ADP (R02017, EC 1.17.4.1). Catalysed by ribonucleoside-diphosphate reductase alpha chain: Y015_01125; ribonucleoside-diphosphate reductase beta chain: Y015_01130.
2) dADP => dATP. ATP + dADP <=> ADP + dATP (R01137, EC 2.7.4.6). Catalysed by nucleoside-diphosphate kinase: ndk.
3) New starting compound: GDP => dGDP. dGDP + Thioredoxin disulfide + H2O <=> GDP + Thioredoxin (R02019, EC 1.17.4.1). Catalysed by ribonucleoside-diphosphate reductase alpha chain: Y015_01125; ribonucleoside-diphosphate reductase beta chain: Y015_01130.
4) dGDP => dGTP. ATP + dGDP <=> ADP + dGTP (R01857, EC 2.7.4.6). Catalysed by nucleoside-diphosphate kinase: ndk.
5) New starting compound: CDP => dCDP. dCDP + Thioredoxin disulfide + H2O <=> Thioredoxin + CDP (R02024, EC 1.17.4.1). Catalysed by ribonucleoside-diphosphate reductase alpha chain: Y015_01125; ribonucleoside-diphosphate reductase beta chain: Y015_01130.
6) dCDP <=> dCTP. ATP + dCDP <=> ADP + dCTP (R02326, EC 2.7.4.6). Catalysed by nucleoside-diphosphate kinase: ndk.
7) New starting compound: UDP => dUDP. dUDP + Thioredoxin disulfide + H2O <=> Thioredoxin + UDP (R02018, EC 1.17.4.1). Catalysed by ribonucleoside-diphosphate reductase alpha chain: Y015_01125; ribonucleoside-diphosphate reductase beta chain: Y015_01130.
8) dUDP <=> dUTP. ATP + dUDP <=> ADP + dUTP (R02331, EC 2.7.4.6). Catalysed by nucleoside-diphosphate kinase: ndk.

[Reaction sequence 3 (genes listed for only part of it)]
1) UDP => dUDP. Reaction R02018 (Y015_01125, Y015_01130), as in step 7 of reaction sequence 2.
2) dUDP <=> dUTP. Reaction R02331 (ndk), as in step 8 of reaction sequence 2.
3) dUTP => dUMP. dUTP + H2O <=> dUMP + Diphosphate (R02100, EC 3.6.1.23). Catalysed by dUTP diphosphatase: Y015_02975.
4) dUMP => dTMP. Reaction R02101 or R06613. No gene is listed for this step.
5) dTMP => dTDP. ATP + dTMP <=> ADP + dTDP (R02094, EC 2.7.4.9). Catalysed by dTMP kinase: Y015_02410.
6) dTDP <=> dTTP. ATP + dTDP <=> ADP + dTTP (R02093, EC 2.7.4.6). Catalysed by nucleoside-diphosphate kinase: ndk.

[Further reactions]
* Uracil => UMP. UMP + Diphosphate <=> Uracil + 5-Phospho-alpha-D-ribose 1-diphosphate (R00966, EC 2.4.2.9). Catalysed by uracil phosphoribosyltransferase: upp (Y015_04415).
* UMP => Uridine. UMP + H2O <=> Uridine + Orthophosphate (R00963, EC 3.1.3.5). Catalysed by 5'/3'-nucleotidase: Y015_02590.
* dUMP => dUDP. ATP + dUMP <=> ADP + dUDP (R02098, EC 2.7.4.9). Catalysed by dTMP kinase: Y015_02410.
* dUMP => Deoxyuridine. dUMP + H2O <=> Deoxyuridine + Orthophosphate (R02102, EC 3.1.3.5). Catalysed by 5'/3'-nucleotidase: Y015_02590.
* dTMP => Thymidine. dTMP + H2O <=> Thymidine + Orthophosphate (R01569, EC 3.1.3.5). Catalysed by 5'/3'-nucleotidase: Y015_02590.
* dTTP => dTMP. dTTP + H2O <=> dTMP + Diphosphate (R11323, EC 3.6.1.-). Catalysed by nucleoside triphosphate pyrophosphatase: Y015_03300.
* UTP => UMP. UTP + H2O <=> UMP + Diphosphate (R00662, EC 3.6.1.-). Catalysed by nucleoside triphosphate pyrophosphatase: Y015_03300.
* CTP => CMP. CTP + H2O <=> CMP + Diphosphate (R00515, EC 3.6.1.-). Catalysed by nucleoside triphosphate pyrophosphatase: Y015_03300.
* CMP => Cytidine. CMP + H2O <=> Cytidine + Orthophosphate (R00511, EC 3.1.3.5). Catalysed by 5'/3'-nucleotidase: Y015_02590.
* CMP <=> CDP. ATP + CMP <=> ADP + CDP (R00512, EC 2.7.4.25). Catalysed by CMP/dCMP kinase: Y015_03880.
* dCMP => Deoxycytidine. dCMP + H2O <=> Deoxycytidine + Orthophosphate (R01664, EC 3.1.3.5). Catalysed by 5'/3'-nucleotidase: Y015_02590.
* dCMP <=> dCDP. ATP + dCMP <=> ADP + dCDP (R01665, EC 2.7.4.25). Catalysed by CMP/dCMP kinase: Y015_03880.
* 2'-Deoxy-5-hydroxymethylcytidine-5'-diphosphate => 2'-Deoxy-5-hydroxymethylcytidine-5'-triphosphate. 2'-Deoxy-5-hydroxymethylcytidine-5'-diphosphate + ATP <=> 2'-Deoxy-5-hydroxymethylcytidine-5'-triphosphate + ADP (R00139, EC 2.7.4.6). Catalysed by nucleoside-diphosphate kinase: ndk.
* dCTP => dUTP. dCTP + H2O <=> dUTP + Ammonia (R02325, EC 3.5.4.13). Catalysed by dCTP deaminase: Y015_01615.
* 3'-UMP => Uridine. 3'-UMP + H2O <=> Uridine + Orthophosphate (R01877, EC 3.1.3.6). Catalysed by 5'/3'-nucleotidase: Y015_02590.
* 3'-CMP => Cytidine. 3'-CMP + H2O <=> Cytidine + Orthophosphate (R02370, EC 3.1.3.6). Catalysed by 5'/3'-nucleotidase: Y015_02590.

Name of this pathway: Pyrimidine metabolism - Chlamydia muridarum Nigg CM972
KEGG pathway cmur00240
Class: Metabolism > Nucleotide metabolism

[Modules complete in this genome]
* Pyrimidine ribonucleotide biosynthesis, UMP => UDP/UTP,CDP/CTP (M00052)
* Deoxyribonucleotide biosynthesis, ADP/GDP/CDP/UDP => dATP/dGTP/dCTP/dUTP (M00053)
